One subsystem of model_spneumoniaeR6 (BioSystemsUM/biomeneco), a genome-scale metabolic model of an organism or community that the file does not name: 3 reactions and 3 genes.

reaction | equation | compartment | EC | gene rule | PMID
L-Alanine<=>D-Alanine | L-Alanine <-> D-Alanine | cytoplasmic | 5.1.1.1 | alr | -
ATP+2D-Alanine=>ADP+Orthophosphate+D-Alanyl-D-alanine | 2 D-Alanine + ATP -> Orthophosphate + ADP + D-Alanyl-D-alanine | cytoplasmic | 6.3.2.4 | ddl | -
D-Alanine+2-Oxoglutarate=>Pyruvate+D-Glutamate | 2-Oxoglutarate + D-Alanine -> Pyruvate + D-Glutamate | cytoplasmic | 2.6.1.21 | spr1818 | -

Genes: ddl, alr, spr1818

Subsystem: D-Alanine metabolism